AGORA2 Escherichia coli EC1845: Transport, periplasmatic (part 3 of 6)
Organism: Escherichia coli EC1845
1139 reactions.

reaction | equation | compartment | EC | gene rule | PMID
CVM1GLUCt2pp: Glucuronate transport in via proton symport cerivastatin-M1-glucuronide, periplasmatic | cerivastatin-M1-glucuronide [periplasm] + H+ [periplasm] -> cerivastatin-M1-glucuronide [cytosol] + H+ [cytosol] | several | - | - | -
CVM23GLUCtex: cerivastatin-M23-glucuronide diffusion extracellular to periplasm | cerivastatin-M23-glucuronide [extracellular space] <-> cerivastatin-M23-glucuronide [periplasm] | several | - | - | -
CVM23GLUCt2pp: Glucuronate transport in via proton symport cerivastatin-M23-glucuronide, periplasmatic | cerivastatin-M23-glucuronide [periplasm] + H+ [periplasm] -> cerivastatin-M23-glucuronide [cytosol] + H+ [cytosol] | several | - | - | -
CYNTtex: Cyanate diffusion extracellular to periplasm | Cyanate [extracellular space] <-> Cyanate [periplasm] | several | - | - | -
CYNTt2pp: Cyanate transport via proton symport, periplasmatic | Cyanate [periplasm] + H+ [periplasm] -> Cyanate [cytosol] + H+ [cytosol] | several | - | - | -
CYTDtex: Cytidine diffusion extracellular to periplasm | Cytidine [extracellular space] <-> Cytidine [periplasm] | several | - | - | -
CYTDt2pp: cytidine transport in via proton symport, periplasmatic | Cytidine [periplasm] + H+ [periplasm] -> Cytidine [cytosol] + H+ [cytosol] | several | - | - | -
CYTDt4pp: Cytidine Transport in via Sodium Symport, periplasmatic | Cytidine [periplasm] + Sodium [periplasm] -> Cytidine [cytosol] + Sodium [cytosol] | several | - | - | -
CZPtex: Clonazepam diffusion extracellular to periplasm | Clonazepam [extracellular space] <-> Clonazepam [periplasm] | several | - | - | -
DAA_GLCtex: Deaminated Amiodarone Glucuronide (M14) diffusion extracellular to periplasm | Deaminated Amiodarone Glucuronide (M14) [extracellular space] <-> Deaminated Amiodarone Glucuronide (M14) [periplasm] | several | - | - | -
DAA_GLCt2pp: Glucuronate transport in via proton symport Deaminated Amiodarone Glucuronide (M14), periplasmatic | Deaminated Amiodarone Glucuronide (M14) [periplasm] + H+ [periplasm] -> Deaminated Amiodarone Glucuronide (M14) [cytosol] + H+ [cytosol] | several | - | - | -
DAAtepp: beta-glucuronidase reaction product export Deaminated Amiodarone (M5), periplasmatic | Deaminated Amiodarone (M5) [cytosol] -> Deaminated Amiodarone (M5) [periplasm] | several | - | - | -
DAAtex: Deaminated Amiodarone (M5) diffusion extracellular to periplasm | Deaminated Amiodarone (M5) [extracellular space] <-> Deaminated Amiodarone (M5) [periplasm] | several | - | - | -
DAD_2tex: 2-deoxyadenosine diffusion extracellular to periplasm | 2-deoxyadenosine [extracellular space] <-> 2-deoxyadenosine [periplasm] | several | - | - | -
DADNt2rpp: deoxyadenosine transport in via proton symport reversible, periplasmatic | 2-deoxyadenosine [periplasm] + H+ [periplasm] <-> 2-deoxyadenosine [cytosol] + H+ [cytosol] | several | - | - | -
DCF_GLCtex: Diclofenac Acyl Glucuronide diffusion extracellular to periplasm | Diclofenac Acyl Glucuronide [extracellular space] <-> Diclofenac Acyl Glucuronide [periplasm] | several | - | - | -
DCF_GLCt2pp: Glucuronate transport in via proton symport Diclofenac Acyl Glucuronide, periplasmatic | Diclofenac Acyl Glucuronide [periplasm] + H+ [periplasm] -> Diclofenac Acyl Glucuronide [cytosol] + H+ [cytosol] | several | - | - | -
DCFtepp: beta-glucuronidase reaction product export Diclofenac, periplasmatic | Diclofenac [cytosol] -> Diclofenac [periplasm] | several | - | - | -
DCFtex: Diclofenac diffusion extracellular to periplasm | Diclofenac [extracellular space] <-> Diclofenac [periplasm] | several | - | - | -
DCHACtex: deoxycholic acid diffusion extracellular to periplasm | deoxycholic acid [extracellular space] <-> deoxycholic acid [periplasm] | several | - | - | -
DCYTtex: Deoxycytidine diffusion extracellular to periplasm | Deoxycytidine [extracellular space] <-> Deoxycytidine [periplasm] | several | - | - | -
DCYTt2rpp: deoxycytidine transport in via proton symport reversible, periplasmatic | Deoxycytidine [periplasm] + H+ [periplasm] <-> Deoxycytidine [cytosol] + H+ [cytosol] | several | - | - | -
DDEA_GLCtex: Di-N-Desethylamiodarone Glucuronide Conjugate (DDEA_Glc)  diffusion extracellular to periplasm | Di-N-Desethylamiodarone Glucuronide Conjugate (DDEA_Glc) [extracellular space] <-> Di-N-Desethylamiodarone Glucuronide Conjugate (DDEA_Glc) [periplasm] | several | - | - | -
DDEA_GLCt2pp: Glucuronate transport in via proton symport Di-N-Desethylamiodarone Glucuronide Conjugate (DDEA_Glc), periplasmatic | Di-N-Desethylamiodarone Glucuronide Conjugate (DDEA_Glc) [periplasm] + H+ [periplasm] -> Di-N-Desethylamiodarone Glucuronide Conjugate (DDEA_Glc) [cytosol] + H+ [cytosol] | several | - | - | -
DDEAtepp: beta-glucuronidase reaction product export Di-N-Desethylamiodarone (DDEA), periplasmatic | Di-N-Desethylamiodarone (DDEA) [cytosol] -> Di-N-Desethylamiodarone (DDEA) [periplasm] | several | - | - | -
DDEAtex: Di-N-Desethylamiodarone (DDEA)  diffusion extracellular to periplasm | Di-N-Desethylamiodarone (DDEA) [extracellular space] <-> Di-N-Desethylamiodarone (DDEA) [periplasm] | several | - | - | -
DES_ASTZL_GLCtex: Desmethylastemozole Glucuronide diffusion extracellular to periplasm | Desmethylastemozole Glucuronide [extracellular space] <-> Desmethylastemozole Glucuronide [periplasm] | several | - | - | -
DES_ASTZL_GLCt2pp: Glucuronate transport in via proton symport Desmethylastemozole Glucuronide, periplasmatic | Desmethylastemozole Glucuronide [periplasm] + H+ [periplasm] -> Desmethylastemozole Glucuronide [cytosol] + H+ [cytosol] | several | - | - | -
DES_ASTZLtepp: beta-glucuronidase reaction product export Desmethylastemizole, periplasmatic | Desmethylastemizole [cytosol] -> Desmethylastemizole [periplasm] | several | - | - | -
DES_ASTZLtex: Desmethylastemizole diffusion extracellular to periplasm | Desmethylastemizole [extracellular space] <-> Desmethylastemizole [periplasm] | several | - | - | -
DFDCYTDtex: Gemcitabine diffusion extracellular to periplasm | Gemcitabine [extracellular space] <-> Gemcitabine [periplasm] | several | - | - | -
DFDCYTDDepp: Cytidine Deaminase (Gemcitabine), periplasmatic | Gemcitabine + H2O + H+ -> 2,2-Difluorodeoxyuridine + Ammonium | periplasm | - | - | -
DFDURItex: 2,2-Difluorodeoxyuridine diffusion extracellular to periplasm | 2,2-Difluorodeoxyuridine [extracellular space] <-> 2,2-Difluorodeoxyuridine [periplasm] | several | - | - | -
DGCHOLtex: glycochenodeoxycholate diffusion extracellular to periplasm | glycochenodeoxycholate [extracellular space] <-> glycochenodeoxycholate [periplasm] | several | - | - | -
DGSNtex: Deoxyguanosine diffusion extracellular to periplasm | Deoxyguanosine [extracellular space] <-> Deoxyguanosine [periplasm] | several | - | - | -
DGSNt2pp: deoxyguanosine transport in via proton symport, periplasmatic | Deoxyguanosine [periplasm] + H+ [periplasm] -> Deoxyguanosine [cytosol] + H+ [cytosol] | several | - | - | -
DHCINNMtex: 2,3-dihydroxicinnamic acid diffusion extracellular to periplasm | 2,3-dihydroxicinnamic acid [extracellular space] <-> 2,3-dihydroxicinnamic acid [periplasm] | several | - | - | -
DHCINNMt2rpp: 2,3-dihydroxicinnamic acid transport in via proton symport reversible, periplasmatic | 2,3-dihydroxicinnamic acid [periplasm] + H+ [periplasm] <-> 2,3-dihydroxicinnamic acid [cytosol] + H+ [cytosol] | several | - | - | -
DHPPPNtex: 3-(2,3-Dihydroxyphenyl)propanoate diffusion extracellular to periplasm | 3-(2,3-Dihydroxyphenyl)propanoate [extracellular space] <-> 3-(2,3-Dihydroxyphenyl)propanoate [periplasm] | several | - | - | -
DHPPPNt2rpp: 3-(2,3-Dihydroxyphenyl)propanoate transport in via proton symport reversible, periplasmatic | 3-(2,3-Dihydroxyphenyl)propanoate [periplasm] + H+ [periplasm] <-> 3-(2,3-Dihydroxyphenyl)propanoate [cytosol] + H+ [cytosol] | several | - | - | -
DIGOXIN_GLCtex: Digoxin 16-Glucuronide diffusion extracellular to periplasm | Digoxin 16-Glucuronide [extracellular space] <-> Digoxin 16-Glucuronide [periplasm] | several | - | - | -
DIGOXIN_GLCt2pp: Glucuronate transport in via proton symport Digoxin 16-Glucuronide, periplasmatic | Digoxin 16-Glucuronide [periplasm] + H+ [periplasm] -> Digoxin 16-Glucuronide [cytosol] + H+ [cytosol] | several | - | - | -
DIGOXINtepp: beta-glucuronidase reaction product export Digoxin, periplasmatic | Digoxin [cytosol] -> Digoxin [periplasm] | several | - | - | -
DIGOXINtex: Digoxin diffusion extracellular to periplasm | Digoxin [extracellular space] <-> Digoxin [periplasm] | several | - | - | -
DINtex: Deoxyinosine diffusion extracellular to periplasm | Deoxyinosine [extracellular space] <-> Deoxyinosine [periplasm] | several | - | - | -
DINSt2pp: deoxyinosine transport in via proton symport, periplasmatic | Deoxyinosine [periplasm] + H+ [periplasm] -> Deoxyinosine [cytosol] + H+ [cytosol] | several | - | - | -
DLB_GLCtex: Deleobuvir Glucuronide diffusion extracellular to periplasm | Deleobuvir Glucuronide [extracellular space] <-> Deleobuvir Glucuronide [periplasm] | several | - | - | -
DLB_GLCt2pp: Glucuronate transport in via proton symport Deleobuvir Glucuronide, periplasmatic | Deleobuvir Glucuronide [periplasm] + H+ [periplasm] -> Deleobuvir Glucuronide [cytosol] + H+ [cytosol] | several | - | - | -
DLBtepp: beta-glucuronidase reaction product export Deleobuvir, periplasmatic | Deleobuvir [cytosol] -> Deleobuvir [periplasm] | several | - | - | -
DLBtex: Deleobuvir diffusion extracellular to periplasm | Deleobuvir [extracellular space] <-> Deleobuvir [periplasm] | several | - | - | -
DMAtex: Dimethylamine diffusion extracellular to periplasm | Dimethylamine [extracellular space] <-> Dimethylamine [periplasm] | several | - | - | -
DMAt2rpp: Dimethylamine transport via proton symport, reversible, periplasmatic | Dimethylamine [periplasm] + H+ [periplasm] <-> Dimethylamine [cytosol] + H+ [cytosol] | several | - | - | -
DMSOtex: Dimethyl sulfoxide diffusion extracellular to periplasm | Dimethyl sulfoxide [extracellular space] <-> Dimethyl sulfoxide [periplasm] | several | - | - | -
DMStex: Dimethyl sulfide diffusion extracellular to periplasm | Dimethyl sulfide [extracellular space] <-> Dimethyl sulfide [periplasm] | several | - | - | -
DNPZ_5DEStepp: beta-glucuronidase reaction product export 5-O-Desmethyl Donepezil, periplasmatic | 5-O-Desmethyl Donepezil [cytosol] -> 5-O-Desmethyl Donepezil [periplasm] | several | - | - | -
DNPZ_5DEStex: 5-O-Desmethyl Donepezil diffusion extracellular to periplasm | 5-O-Desmethyl Donepezil [extracellular space] <-> 5-O-Desmethyl Donepezil [periplasm] | several | - | - | -
DNPZ_6DEStepp: beta-glucuronidase reaction product export 6-O-Desmethyldonepezil, periplasmatic | 6-O-Desmethyldonepezil [cytosol] -> 6-O-Desmethyldonepezil [periplasm] | several | - | - | -
DNPZ_6DEStex: 6-O-Desmethyldonepezil diffusion extracellular to periplasm | 6-O-Desmethyldonepezil [extracellular space] <-> 6-O-Desmethyldonepezil [periplasm] | several | - | - | -
DNPZ_M11tex: Donepezil Metabolite M11 diffusion extracellular to periplasm | Donepezil Metabolite M11 [extracellular space] <-> Donepezil Metabolite M11 [periplasm] | several | - | - | -
DNPZ_M11t2pp: Glucuronate transport in via proton symport Donepezil Metabolite M11, periplasmatic | Donepezil Metabolite M11 [periplasm] + H+ [periplasm] -> Donepezil Metabolite M11 [cytosol] + H+ [cytosol] | several | - | - | -
DNPZ_M12tex: Donepezil Metabolite M12 diffusion extracellular to periplasm | Donepezil Metabolite M12 [extracellular space] <-> Donepezil Metabolite M12 [periplasm] | several | - | - | -
DNPZ_M12t2pp: Glucuronate transport in via proton symport Donepezil Metabolite M12, periplasmatic | Donepezil Metabolite M12 [periplasm] + H+ [periplasm] -> Donepezil Metabolite M12 [cytosol] + H+ [cytosol] | several | - | - | -
DNPZ_M13tex: Donepezil Metabolite M13 diffusion extracellular to periplasm | Donepezil Metabolite M13 [extracellular space] <-> Donepezil Metabolite M13 [periplasm] | several | - | - | -
DNPZ_M13t2pp: Glucuronate transport in via proton symport Donepezil Metabolite M13, periplasmatic | Donepezil Metabolite M13 [periplasm] + H+ [periplasm] -> Donepezil Metabolite M13 [cytosol] + H+ [cytosol] | several | - | - | -
DNPZ_M14tex: Donepezil Metabolite M14 diffusion extracellular to periplasm | Donepezil Metabolite M14 [extracellular space] <-> Donepezil Metabolite M14 [periplasm] | several | - | - | -
DNPZ_M14t2pp: Glucuronate transport in via proton symport Donepezil Metabolite M14, periplasmatic | Donepezil Metabolite M14 [periplasm] + H+ [periplasm] -> Donepezil Metabolite M14 [cytosol] + H+ [cytosol] | several | - | - | -
DNPZ_M9tepp: beta-glucuronidase reaction product export Donepezil Metabolite M9, periplasmatic | Donepezil Metabolite M9 [cytosol] -> Donepezil Metabolite M9 [periplasm] | several | - | - | -
DNPZ_M9tex: Donepezil Metabolite M9 diffusion extracellular to periplasm | Donepezil Metabolite M9 [extracellular space] <-> Donepezil Metabolite M9 [periplasm] | several | - | - | -
DOH_ETR_GLCtex: Etravarine Dihydroxylated Glucuronide diffusion extracellular to periplasm | Etravarine Dihydroxylated Glucuronide [extracellular space] <-> Etravarine Dihydroxylated Glucuronide [periplasm] | several | - | - | -
DOH_ETR_GLCt2pp: Glucuronate transport in via proton symport Etravarine Dihydroxylated Glucuronide, periplasmatic | Etravarine Dihydroxylated Glucuronide [periplasm] + H+ [periplasm] -> Etravarine Dihydroxylated Glucuronide [cytosol] + H+ [cytosol] | several | - | - | -
DOH_ETRtepp: beta-glucuronidase reaction product export Etravarine Dihydroxylated (M4  M5  M6), periplasmatic | Etravarine Dihydroxylated (M4, M5, M6) [cytosol] -> Etravarine Dihydroxylated (M4, M5, M6) [periplasm] | several | - | - | -
DOH_ETRtex: Etravarine Dihydroxylated (M4, M5, M6) diffusion extracellular to periplasm | Etravarine Dihydroxylated (M4, M5, M6) [extracellular space] <-> Etravarine Dihydroxylated (M4, M5, M6) [periplasm] | several | - | - | -
DOH_VCZ_GLCtex: Dihydroxyvoriconazole Glucuronide diffusion extracellular to periplasm | Dihydroxyvoriconazole Glucuronide [extracellular space] <-> Dihydroxyvoriconazole Glucuronide [periplasm] | several | - | - | -
DOH_VCZ_GLCt2pp: Glucuronate transport in via proton symport Dihydroxyvoriconazole Glucuronide, periplasmatic | Dihydroxyvoriconazole Glucuronide [periplasm] + H+ [periplasm] -> Dihydroxyvoriconazole Glucuronide [cytosol] + H+ [cytosol] | several | - | - | -
DOH_VCZtepp: beta-glucuronidase reaction product export Dihydroxyvoriconazole, periplasmatic | Dihydroxyvoriconazole [cytosol] -> Dihydroxyvoriconazole [periplasm] | several | - | - | -
DOH_VCZtex: Dihydroxyvoriconazole diffusion extracellular to periplasm | Dihydroxyvoriconazole [extracellular space] <-> Dihydroxyvoriconazole [periplasm] | several | - | - | -
DRIBtex: 2-deoxy-D-ribose diffusion extracellular to periplasm | 2-deoxy-D-ribose [extracellular space] <-> 2-deoxy-D-ribose [periplasm] | several | - | - | -
DRIBabcpp: Deoxyribose transport via ABC system, periplasmatic | ATP [cytosol] + 2-deoxy-D-ribose [periplasm] + H2O [cytosol] -> ADP [cytosol] + 2-deoxy-D-ribose [cytosol] + H+ [cytosol] + phosphate [cytosol] | several | - | - | -
DURItex: Deoxyuridine diffusion extracellular to periplasm | Deoxyuridine [extracellular space] <-> Deoxyuridine [periplasm] | several | - | - | -
DURIt2pp: deoxyuridine transport in via proton symport, periplasmatic | Deoxyuridine [periplasm] + H+ [periplasm] -> Deoxyuridine [cytosol] + H+ [cytosol] | several | - | - | -
DXO_GLCtex: Dextrorphan O-Glucuronide diffusion extracellular to periplasm | Dextrorphan O-Glucuronide [extracellular space] <-> Dextrorphan O-Glucuronide [periplasm] | several | - | - | -
DXO_GLCt2pp: Glucuronate transport in via proton symport Dextrorphan O-Glucuronide, periplasmatic | Dextrorphan O-Glucuronide [periplasm] + H+ [periplasm] -> Dextrorphan O-Glucuronide [cytosol] + H+ [cytosol] | several | - | - | -
DXOtepp: beta-glucuronidase reaction product export Dextrorphan, periplasmatic | Dextrorphan [cytosol] -> Dextrorphan [periplasm] | several | - | - | -
DXOtex: Dextrorphan diffusion extracellular to periplasm | Dextrorphan [extracellular space] <-> Dextrorphan [periplasm] | several | - | - | -
EFV_GLCtex: Efavirenz Glucuronide diffusion extracellular to periplasm | Efavirenz Glucuronide [extracellular space] <-> Efavirenz Glucuronide [periplasm] | several | - | - | -
EFV_GLCt2pp: Glucuronate transport in via proton symport Efavirenz Glucuronide, periplasmatic | Efavirenz Glucuronide [periplasm] + H+ [periplasm] -> Efavirenz Glucuronide [cytosol] + H+ [cytosol] | several | - | - | -
EFVtepp: beta-glucuronidase reaction product export Efavirenz, periplasmatic | Efavirenz [cytosol] -> Efavirenz [periplasm] | several | - | - | -
EFVtex: Efavirenz diffusion extracellular to periplasm | Efavirenz [extracellular space] <-> Efavirenz [periplasm] | several | - | - | -
ELTR_GLCtex: Eltrombopag Glucuronide (M2) diffusion extracellular to periplasm | Eltrombopag Glucuronide (M2) [extracellular space] <-> Eltrombopag Glucuronide (M2) [periplasm] | several | - | - | -
ELTR_GLCt2pp: Glucuronate transport in via proton symport Eltrombopag Glucuronide (M2), periplasmatic | Eltrombopag Glucuronide (M2) [periplasm] + H+ [periplasm] -> Eltrombopag Glucuronide (M2) [cytosol] + H+ [cytosol] | several | - | - | -
ELTR_M3tex: Eltrombopag M3 (Glucuronide Conjugate) diffusion extracellular to periplasm | Eltrombopag M3 (Glucuronide Conjugate) [extracellular space] <-> Eltrombopag M3 (Glucuronide Conjugate) [periplasm] | several | - | - | -
ELTR_M3t2pp: Glucuronate transport in via proton symport Eltrombopag M3 (Glucuronide Conjugate), periplasmatic | Eltrombopag M3 (Glucuronide Conjugate) [periplasm] + H+ [periplasm] -> Eltrombopag M3 (Glucuronide Conjugate) [cytosol] + H+ [cytosol] | several | - | - | -
ELTR_M4tex: Eltrombopag M4 (Glucuronide Conjugate) diffusion extracellular to periplasm | Eltrombopag M4 (Glucuronide Conjugate) [extracellular space] <-> Eltrombopag M4 (Glucuronide Conjugate) [periplasm] | several | - | - | -
ELTR_M4t2pp: Glucuronate transport in via proton symport Eltrombopag M4 (Glucuronide Conjugate), periplasmatic | Eltrombopag M4 (Glucuronide Conjugate) [periplasm] + H+ [periplasm] -> Eltrombopag M4 (Glucuronide Conjugate) [cytosol] + H+ [cytosol] | several | - | - | -
ELTRtepp: beta-glucuronidase reaction product export Eltrombopag, periplasmatic | Eltrombopag [cytosol] -> Eltrombopag [periplasm] | several | - | - | -
ELTRtex: Eltrombopag diffusion extracellular to periplasm | Eltrombopag [extracellular space] <-> Eltrombopag [periplasm] | several | - | - | -
ESTRADIOLGLCtex: 17beta-estradiol 3-glucosiduronic acid diffusion extracellular to periplasm | 17beta-estradiol 3-glucosiduronic acid [extracellular space] <-> 17beta-estradiol 3-glucosiduronic acid [periplasm] | several | - | - | -
ESTRADIOLGLCt2ipp: Glucuronate transport in via proton symport estradiol-17-glucuronide, periplasmatic | 17beta-estradiol 3-glucosiduronic acid [periplasm] + H+ [periplasm] -> 17beta-estradiol 3-glucosiduronic acid [cytosol] + H+ [cytosol] | several | - | - | -
ESTRADIOLtepp: beta-glucuronidase reaction product export estradiol, periplasmatic | Estradiol c [cytosol] -> Estradiol c [periplasm] | several | - | - | -
ESTRADIOLtex: estradiol diffusion extracellular to periplasm | Estradiol c [extracellular space] <-> Estradiol c [periplasm] | several | - | - | -
ESTRIOLGLCtex: 16-Glucuronide-estriol diffusion extracellular to periplasm | 16-Glucuronide-estriol [extracellular space] <-> 16-Glucuronide-estriol [periplasm] | several | - | - | -
ESTRIOLGLCt2pp: Glucuronate transport in via proton symport estriol-16-glucuronide, periplasmatic | 16-Glucuronide-estriol [periplasm] + H+ [periplasm] -> 16-Glucuronide-estriol [cytosol] + H+ [cytosol] | several | - | - | -
ESTRIOLtepp: beta-glucuronidase reaction product export estriol, periplasmatic | Estriol c [cytosol] -> Estriol c [periplasm] | several | - | - | -
ESTRIOLtex: estriol diffusion extracellular to periplasm | Estriol c [extracellular space] <-> Estriol c [periplasm] | several | - | - | -
ESTRONEGLCtex: estrone 3-glucosiduronic acid diffusion extracellular to periplasm | estrone 3-glucosiduronic acid [extracellular space] <-> estrone 3-glucosiduronic acid [periplasm] | several | - | - | -
ESTRONEGLCt2pp: Glucuronate transport in via proton symport Estrone-3-glucuronide, periplasmatic | estrone 3-glucosiduronic acid [periplasm] + H+ [periplasm] -> estrone 3-glucosiduronic acid [cytosol] + H+ [cytosol] | several | - | - | -
ESTRONEtex: estrone diffusion extracellular to periplasm | Estrone cytosol [extracellular space] <-> Estrone cytosol [periplasm] | several | - | - | -
ESTRONEtpp: beta-glucuronidase reaction product export estrone, periplasmatic | Estrone cytosol [cytosol] -> Estrone cytosol [periplasm] | several | - | - | -
ETHAtex: etha[c] diffusion extracellular to periplasm | Ethanolamine [extracellular space] <-> Ethanolamine [periplasm] | several | - | - | -
ETHAt2pp: Ethanolamine transport in via proton symport, periplasmatic | Ethanolamine [periplasm] + H+ [periplasm] -> Ethanolamine [cytosol] + H+ [cytosol] | several | - | - | -
ETHSO3tex: ethanesulfonate diffusion extracellular to periplasm | ethanesulfonate [extracellular space] <-> ethanesulfonate [periplasm] | several | - | - | -
ETHSO3abcpp: ethanesulfonate transport via ABC system, periplasmatic | ATP [cytosol] + ethanesulfonate [periplasm] + H2O [cytosol] -> ADP [cytosol] + ethanesulfonate [cytosol] + H+ [cytosol] + phosphate [cytosol] | several | - | - | -
ETOHtex: ethanol diffusion extracellular to periplasm | Ethanol [extracellular space] <-> Ethanol [periplasm] | several | - | - | -
ETOHt2rpp: ethanol reversible transport via proton symport, periplasmatic | Ethanol [periplasm] + H+ [periplasm] <-> Ethanol [cytosol] + H+ [cytosol] | several | - | - | -
EZTMB_GLCtex: Ezetimibe Glucuronide diffusion extracellular to periplasm | Ezetimibe Glucuronide [extracellular space] <-> Ezetimibe Glucuronide [periplasm] | several | - | - | -
EZTMB_GLCt2pp: Glucuronate transport in via proton symport Ezetimibe Glucuronide, periplasmatic | Ezetimibe Glucuronide [periplasm] + H+ [periplasm] -> Ezetimibe Glucuronide [cytosol] + H+ [cytosol] | several | - | - | -
EZTMBtepp: beta-glucuronidase reaction product export Ezetimibe, periplasmatic | Ezetimibe [cytosol] -> Ezetimibe [periplasm] | several | - | - | -
EZTMBtex: Ezetimibe diffusion extracellular to periplasm | Ezetimibe [extracellular space] <-> Ezetimibe [periplasm] | several | - | - | -
FALDtex: formaldehyde diffusion extracellular to periplasm | formaldehyde [extracellular space] <-> formaldehyde [periplasm] | several | - | - | -
r1421pp: Free Diffusion, periplasmatic | formaldehyde [periplasm] <-> formaldehyde [cytosol] | several | - | - | -
FCSNtex: 5-Fluorocytosine diffusion extracellular to periplasm | 5-Fluorocytosine [extracellular space] <-> 5-Fluorocytosine [periplasm] | several | - | - | -
FCSNtpp: 5-fluorocytosine transport via Faciliated Diffusion, periplasmatic | 5-Fluorocytosine [periplasm] <-> 5-Fluorocytosine [cytosol] | several | - | - | -
FE2tex: Fe2+ diffusion extracellular to periplasm | Fe2+ [extracellular space] <-> Fe2+ [periplasm] | several | - | - | -
FE2abcpp: iron (II) transport via ABC system, periplasmatic | ATP [cytosol] + Fe2+ [periplasm] + H2O [cytosol] -> ADP [cytosol] + Fe2+ [cytosol] + H+ [cytosol] + phosphate [cytosol] | several | - | - | -
FE3tex: Fe3+ diffusion extracellular to periplasm | Fe3+ [extracellular space] <-> Fe3+ [periplasm] | several | - | - | -
FE3abcpp: iron (III) transport via ABC system, periplasmatic | ATP [cytosol] + Fe3+ [periplasm] + H2O [cytosol] -> ADP [cytosol] + Fe3+ [cytosol] + H+ [cytosol] + phosphate [cytosol] | several | 3.6.3.30 | - | -
FE3t4pp: iron III transport, periplasmatic | Fe3+ [periplasm] -> Fe3+ [cytosol] | several | - | - | -
FECRMtex: Ferrichrome diffusion extracellular to periplasm | Ferrichrome [extracellular space] <-> Ferrichrome [periplasm] | several | - | - | -
FECRMabcpp: Ferrichrome transport via ABC module, periplasmatic | ATP [cytosol] + Ferrichrome [periplasm] + H2O [cytosol] -> ADP [cytosol] + Ferrichrome [cytosol] + H+ [cytosol] + phosphate [cytosol] | several | 3.6.3.34 | - | -
FOLtepp: Folate secretion, periplasmatic | Folate [cytosol] -> Folate [periplasm] | several | - | - | -
FOLtex: Folate diffusion extracellular to periplasm | Folate [extracellular space] <-> Folate [periplasm] | several | - | - | -
FORtex: Formate diffusion extracellular to periplasm | Formate [extracellular space] <-> Formate [periplasm] | several | - | - | -
FORt2rpp: formate transport in via proton symport, periplasmatic | Formate [periplasm] + H+ [periplasm] <-> Formate [cytosol] + H+ [cytosol] | several | - | - | -
FRUURtex: D-Fructuronate diffusion extracellular to periplasm | D-Fructuronate [extracellular space] <-> D-Fructuronate [periplasm] | several | - | - | -
FRUURt2rpp: D-fructuronate transport via proton symport, reversible, periplasmatic | D-Fructuronate [periplasm] + H+ [periplasm] <-> D-Fructuronate [cytosol] + H+ [cytosol] | several | - | - | -
FRUtex: D-Fructose diffusion extracellular to periplasm | D-Fructose [extracellular space] <-> D-Fructose [periplasm] | several | - | - | -
FRUptspp: D-fructose transport via PEP:Pyr PTS, periplasmatic | D-Fructose [periplasm] + Phosphoenolpyruvate [cytosol] -> D-Fructose 1-phosphate [cytosol] + Pyruvate [cytosol] | several | - | - | -
FUC1P_Ltex: L-Fucose 1-phosphate diffusion extracellular to periplasm | L-Fucose 1-phosphate [extracellular space] <-> L-Fucose 1-phosphate [periplasm] | several | - | - | -
F1PPtpp: Fucose 1-phosphate transport via phosphate antiport, periplasmatic | L-Fucose 1-phosphate [periplasm] + 2 phosphate [cytosol] <-> L-Fucose 1-phosphate [cytosol] + 2 phosphate [periplasm] | several | - | - | -
FUMtex: Fumarate diffusion extracellular to periplasm | Fumarate [extracellular space] <-> Fumarate [periplasm] | several | - | - | -
FUMt2_2pp: Fumarate transport via proton symport (2 H), periplasmatic | Fumarate [periplasm] + 2 H+ [periplasm] -> Fumarate [cytosol] + 2 H+ [cytosol] | several | - | - | -
FUMtpp: Fumarate transport via diffusion, periplasmatic | Fumarate [cytosol] <-> Fumarate [periplasm] | several | - | - | -
FUMt2pp: fumarate irreversible transport via symport, periplasmatic | Fumarate [periplasm] + H+ [periplasm] -> Fumarate [cytosol] + H+ [cytosol] | several | - | - | -
FVSGLUCtex: fluvstatin-glucuronide diffusion extracellular to periplasm | fluvstatin-glucuronide [extracellular space] <-> fluvstatin-glucuronide [periplasm] | several | - | - | -
FVSGLUCt2pp: Glucuronate transport in via proton symport fluvstatin-glucuronide, periplasmatic | fluvstatin-glucuronide [periplasm] + H+ [periplasm] -> fluvstatin-glucuronide [cytosol] + H+ [cytosol] | several | - | - | -
FVSTETGLUtex: des-isopropyl-dihydro-fluvastatin-tetranor-glucuronide diffusion extracellular to periplasm | des-isopropyl-dihydro-fluvastatin-tetranor-glucuronide [extracellular space] <-> des-isopropyl-dihydro-fluvastatin-tetranor-glucuronide [periplasm] | several | - | - | -
FVSTETGLUt2pp: Glucuronate transport in via proton symport des-isopropyl-dihydro-fluvastatin-tetranor-glucuronide, periplasmatic | des-isopropyl-dihydro-fluvastatin-tetranor-glucuronide [periplasm] + H+ [periplasm] -> des-isopropyl-dihydro-fluvastatin-tetranor-glucuronide [cytosol] + H+ [cytosol] | several | - | - | -
FVSTETtepp: beta-glucuronidase reaction product export des-isopropyl-dihydro-fluvastatin-tetranor, periplasmatic | des-isopropyl-dihydro-fluvastatin-tetranor [cytosol] -> des-isopropyl-dihydro-fluvastatin-tetranor [periplasm] | several | - | - | -
FVSTETtex: des-isopropyl-dihydro-fluvastatin-tetranor diffusion extracellular to periplasm | des-isopropyl-dihydro-fluvastatin-tetranor [extracellular space] <-> des-isopropyl-dihydro-fluvastatin-tetranor [periplasm] | several | - | - | -
FVStepp: beta-glucuronidase reaction product export fluvastatin, periplasmatic | fluvastatin [cytosol] -> fluvastatin [periplasm] | several | - | - | -
FVStex: fluvastatin diffusion extracellular to periplasm | fluvastatin [extracellular space] <-> fluvastatin [periplasm] | several | - | - | -
G6Ptex: D-Glucose 6-phosphate diffusion extracellular to periplasm | D-Glucose 6-phosphate [extracellular space] <-> D-Glucose 6-phosphate [periplasm] | several | - | - | -
G6Pt6_2pp: Glucose-6-phosphate transport via phosphate antiport, periplasmatic | D-Glucose 6-phosphate [periplasm] + 2 phosphate [cytosol] -> D-Glucose 6-phosphate [cytosol] + 2 phosphate [periplasm] | several | - | - | -
GALCTN_Dtex: D-Galactonate diffusion extracellular to periplasm | D-Galactonate [extracellular space] <-> D-Galactonate [periplasm] | several | - | - | -
GALCTNt2rpp: D-galactonate transport via proton symport, reversible, periplasmatic | D-Galactonate [periplasm] + H+ [periplasm] <-> D-Galactonate [cytosol] + H+ [cytosol] | several | - | - | -
GALCT_Dtex: D-Galactarate diffusion extracellular to periplasm | D-Galactarate [extracellular space] <-> D-Galactarate [periplasm] | several | - | - | -
GALACtpp: galactarate transport in via proton symport, periplasmatic | D-Galactarate [periplasm] + H+ [periplasm] <-> D-Galactarate [cytosol] + H+ [cytosol] | several | - | - | -
GALTtex: galactitol diffusion extracellular to periplasm | galactitol [extracellular space] <-> galactitol [periplasm] | several | - | - | -
GALTptspp: Galactitol transport via PEP:Pyr PTS, periplasmatic | galactitol [periplasm] + Phosphoenolpyruvate [cytosol] -> Galactitol 1-phosphate [cytosol] + Pyruvate [cytosol] | several | - | - | -
GALURt2rpp: galacturonate transport in via proton symport, periplasmatic | D-Galacturonate [cytosol] + H+ [cytosol] <-> D-Galacturonate [periplasm] + H+ [periplasm] | several | - | - | -
GALURtex: D-Galacturonate diffusion extracellular to periplasm | D-Galacturonate [extracellular space] <-> D-Galacturonate [periplasm] | several | - | - | -
GALtex: D-Galactose diffusion extracellular to periplasm | D-Galactose [extracellular space] <-> D-Galactose [periplasm] | several | - | - | -
GALabcpp: D-galactose transport via ABC system, periplasmatic | ATP [cytosol] + D-Galactose [periplasm] + H2O [cytosol] -> ADP [cytosol] + D-Galactose [cytosol] + H+ [cytosol] + phosphate [cytosol] | several | 3.6.3.17 | - | -
GALt1rpp: Galactose Transport (Uniport), periplasmatic | D-Galactose [periplasm] <-> D-Galactose [cytosol] | several | - | - | -
GALt2_2ipp: D-Galactose Transport via Proton Symport, periplasmatic | D-Galactose [periplasm] + 2 H+ [periplasm] -> D-Galactose [cytosol] + 2 H+ [cytosol] | several | - | - | -
GAMtex: D-Glucosamine diffusion extracellular to periplasm | D-Glucosamine [extracellular space] <-> D-Glucosamine [periplasm] | several | - | - | -
GAMptspp: D-glucosamine transport via PEP:Pyr PTS, periplasmatic | D-Glucosamine [periplasm] + Phosphoenolpyruvate [cytosol] -> D-Glucosamine 6-phosphate [cytosol] + Pyruvate [cytosol] | several | - | - | -
GBBTNtpp: gamma-butyrobetaine transport, periplasmatic | gamma-butyrobetaine [cytosol] -> gamma-butyrobetaine [periplasm] | several | - | - | -
GCHOLAtex: Glycocholate diffusion extracellular to periplasm | glycocholate [extracellular space] <-> glycocholate [periplasm] | several | - | - | -
GLC3MEACPtex: glucuronide-conjugate of 3-methoxy-acetaminophen diffusion extracellular to periplasm | glucuronide-conjugate of 3-methoxy-acetaminophen [extracellular space] <-> glucuronide-conjugate of 3-methoxy-acetaminophen [periplasm] | several | - | - | -
GLC3MEACPt2pp: Glucuronate transport in via proton symport glucuronide-conjugate of 3-methoxy-acetaminophen, periplasmatic | glucuronide-conjugate of 3-methoxy-acetaminophen [periplasm] + H+ [periplasm] -> glucuronide-conjugate of 3-methoxy-acetaminophen [cytosol] + H+ [cytosol] | several | - | - | -
GLCNtex: D-gluconate diffusion extracellular to periplasm | D-gluconate [extracellular space] <-> D-gluconate [periplasm] | several | - | - | -
GLCNt2rpp: D-gluconate transport via proton symport, reversible, periplasmatic | D-gluconate [periplasm] + H+ [periplasm] <-> D-gluconate [cytosol] + H+ [cytosol] | several | - | - | -
GLCRtex: D-glucarate(2-) diffusion extracellular to periplasm | D-glucarate(2-) [extracellular space] <-> D-glucarate(2-) [periplasm] | several | - | - | -
GLCRt2pp: glucarate transport in via proton symport, periplasmatic | D-glucarate(2-) [periplasm] + H+ [periplasm] <-> D-glucarate(2-) [cytosol] + H+ [cytosol] | several | - | - | -
GLCURtex: D-glucuronate diffusion extracellular to periplasm | D-glucuronate [extracellular space] <-> D-glucuronate [periplasm] | several | - | - | -
GLCURt2rpp: glucuronate transport in via proton symport, periplasmatic | D-glucuronate [periplasm] + H+ [periplasm] <-> D-glucuronate [cytosol] + H+ [cytosol] | several | - | - | -
GLC_Dtex: D-glucose diffusion extracellular to periplasm | D-glucose [extracellular space] <-> D-glucose [periplasm] | several | - | - | -
GLCabcpp: D-glucose transport via ABC system, periplasmatic | ATP [cytosol] + D-glucose [periplasm] + H2O [cytosol] -> ADP [cytosol] + D-glucose [cytosol] + H+ [cytosol] + phosphate [cytosol] | several | 3.6.3.17 | - | -
GLCptspp: D-glucose transport via PEP:Pyr PTS, periplasmatic | D-glucose [periplasm] + Phosphoenolpyruvate [cytosol] -> D-Glucose 6-phosphate [cytosol] + Pyruvate [cytosol] | several | - | - | -
GLN_Ltex: L-glutamine diffusion extracellular to periplasm | L-glutamine [extracellular space] <-> L-glutamine [periplasm] | several | - | - | -
GLNabcpp: L-glutamine transport via ABC system, periplasmatic | ATP [cytosol] + L-glutamine [periplasm] + H2O [cytosol] -> ADP [cytosol] + L-glutamine [cytosol] + H+ [cytosol] + phosphate [cytosol] | several | 3.6.3.21 | - | -
GLNt2rpp: L-glutamine reversible transport via proton symport, periplasmatic | L-glutamine [periplasm] + H+ [periplasm] <-> L-glutamine [cytosol] + H+ [cytosol] | several | - | - | -
GLTMN_GLCtex: Galantamine Glucuronide diffusion extracellular to periplasm | Galantamine Glucuronide [extracellular space] <-> Galantamine Glucuronide [periplasm] | several | - | - | -
GLTMN_GLCt2pp: Glucuronate transport in via proton symport Galantamine Glucuronide, periplasmatic | Galantamine Glucuronide [periplasm] + H+ [periplasm] -> Galantamine Glucuronide [cytosol] + H+ [cytosol] | several | - | - | -
GLTMNtepp: beta-glucuronidase reaction product export Galantamine, periplasmatic | Galantamine [cytosol] -> Galantamine [periplasm] | several | - | - | -
GLTMNtex: Galantamine diffusion extracellular to periplasm | Galantamine [extracellular space] <-> Galantamine [periplasm] | several | - | - | -
GLU_Ltex: L-glutamate diffusion extracellular to periplasm | L-glutamate [extracellular space] <-> L-glutamate [periplasm] | several | - | - | -
GLUabcpp: L-glutamate transport via ABC system, periplasmatic | ATP [cytosol] + L-glutamate [periplasm] + H2O [cytosol] -> ADP [cytosol] + L-glutamate [cytosol] + H+ [cytosol] + phosphate [cytosol] | several | 3.6.3.21 | - | -
GLUt2pp: L-glutamate transport in via proton symport, periplasmatic | L-glutamate [periplasm] + H+ [periplasm] -> L-glutamate [cytosol] + H+ [cytosol] | several | - | - | -
r1144pp: Major Facilitator (Mfs) Tcdb:2.A.18.6.3, periplasmatic | L-glutamate [periplasm] + Sodium [periplasm] -> L-glutamate [cytosol] + Sodium [cytosol] | several | - | - | -
GLYASNtex: Glycyl-L-asparagine diffusion extracellular to periplasm | Glycyl-L-asparagine [extracellular space] <-> Glycyl-L-asparagine [periplasm] | several | - | - | -
GLYASNabcpp: Glycyl-L-asparagine transport via ABC system, periplasmatic | ATP [cytosol] + Glycyl-L-asparagine [periplasm] + H2O [cytosol] -> ADP [cytosol] + Glycyl-L-asparagine [cytosol] + H+ [cytosol] + phosphate [cytosol] | several | - | - | -
GLYASPtex: Glycyl-L-aspartate diffusion extracellular to periplasm | Glycyl-L-aspartate [extracellular space] <-> Glycyl-L-aspartate [periplasm] | several | - | - | -
GLYASPabcpp: Glycyl-L-aspartate transport via ABC system, periplasmatic | ATP [cytosol] + Glycyl-L-aspartate [periplasm] + H2O [cytosol] -> ADP [cytosol] + Glycyl-L-aspartate [cytosol] + H+ [cytosol] + phosphate [cytosol] | several | - | - | -